A KEGG organism pathway
Organism: Acinetobacter baumannii ACICU (Prokaryotes > Bacteria > other Gammaproteobacteria > Acinetobacter)
Genes are placed on KEGG's reference pathway by orthology. The organism may not use every step.

Reactions
Acetyl-CoA => Malonyl-CoA. ATP + Acetyl-CoA + HCO3- <=> ADP + Orthophosphate + Malonyl-CoA (R00742, EC 6.4.1.2). Catalysed by acetyl-CoA/propionyl-CoA/long-chain acyl-CoA carboxylase, biotin carboxylase, biotin carboxyl carrier protein: ACICU_01271.
Malonyl-CoA + Acyl-carrier protein => Malonyl-[acyl-carrier protein]. Malonyl-CoA + Acyl-carrier protein <=> CoA + Malonyl-[acyl-carrier protein] (R01626, EC 2.3.1.39). Catalysed by [acyl-carrier-protein] S-malonyltransferase: ACICU_00775.
Very-long-chain acyl-CoA => Very-long-chain alpha-carboxyacyl-CoA. ATP + Very-long-chain acyl-CoA + HCO3- <=> ADP + Orthophosphate + Very-long-chain alpha-carboxyacyl-CoA (R13256, EC 6.4.1.-). Catalysed by acetyl-CoA/propionyl-CoA/long-chain acyl-CoA carboxylase, biotin carboxylase, biotin carboxyl carrier protein: ACICU_01271.
Apo-[acyl-carrier protein] => Acyl-carrier protein. CoA + Apo-[acyl-carrier protein] <=> Adenosine 3',5'-bisphosphate + Acyl-carrier protein (R01625, EC 2.7.8.7). Catalysed by enterobactin synthetase component D / holo-[acyl-carrier protein] synthase: basI (ACICU_02571).

Other genes on the map
ACICU_00520: Acyl carrier protein [K02078]
ACICU_00777: Acyl carrier protein [K02078]
ACICU_00519: Acyl carrier protein [K02078]

Name of this pathway: Mycolic acid biosynthesis - Acinetobacter baumannii ACICU
KEGG pathway abc00074
Class: Metabolism > Lipid metabolism
